AGORA2 Staphylococcus aureus subsp aureus 21262: Peptide metabolism
Organism: Staphylococcus aureus subsp aureus 21262
18 reactions and 3 genes.

reaction | equation | compartment | EC | gene rule | PMID
ALAASP1c: Hydrolysis of L-alanyl-L-aspartate | L-alanyl-L-aspartate + H2O <-> L-alanine + L-aspartate | cytosol | 3.4.11.23 | SA21262_RS15820 or SA21262_RS07660 or SA21262_RS10450 | -
ALAGLN1c: Hydrolysis of L-alanyl-L-glutamine | L-alanyl-L-glutamine + H2O <-> L-alanine + L-glutamine | cytosol | 3.4.11.23 | SA21262_RS15820 or SA21262_RS07660 or SA21262_RS10450 | -
ALAGLU1c: Hydrolysis of L-alanyl-L-glutamate | L-alanyl-L-glutamate + H2O <-> L-alanine + L-glutamate | cytosol | 3.4.11.23 | SA21262_RS15820 or SA21262_RS07660 or SA21262_RS10450 | -
ALAGLY1c: Hydrolysis of L-alanylglycine | L-alanylglycine + H2O <-> L-alanine + Glycine | cytosol | 3.4.11.23 | SA21262_RS15820 or SA21262_RS07660 or SA21262_RS10450 | -
ALAHIS1c: Hydrolysis of L-alanyl-L-histidine | L-alanyl-L-histidine + H2O <-> L-alanine + L-histidine | cytosol | 3.4.11.23 | SA21262_RS15820 or SA21262_RS07660 or SA21262_RS10450 | -
ALALEU1c: Hydrolysis of L-alanyl-L-leucine | L-alanyl-L-leucine + H2O <-> L-alanine + L-leucine | cytosol | 3.4.11.23 | SA21262_RS15820 or SA21262_RS07660 or SA21262_RS10450 | -
ALATHR1c: Hydrolysis of L-alanyl-L-threonine | L-alanyl-L-threonine + H2O <-> L-alanine + L-threonine | cytosol | 3.4.11.23 | SA21262_RS15820 or SA21262_RS07660 or SA21262_RS10450 | -
METALA1c: Hydrolysis of L-methionyl-L-alanine | H2O + L-methionyl-L-alanine <-> L-alanine + L-methionine | cytosol | 3.4.11.23 | SA21262_RS15820 or SA21262_RS07660 or SA21262_RS10450 | -
GLYMET1c: Hydrolysis of Glycyl-L-methionine | Glycyl-L-methionine + H2O <-> Glycine + L-methionine | cytosol | 3.4.11.23 | SA21262_RS15820 or SA21262_RS07660 or SA21262_RS10450 | -
GLYASN1c: Hydrolysis of Glycyl-L-asparagine | Glycyl-L-asparagine + H2O <-> L-asparagine + Glycine | cytosol | 3.4.11.23 | SA21262_RS15820 or SA21262_RS07660 or SA21262_RS10450 | -
GLYASP1c: Hydrolysis of Glycyl-L-aspartate | Glycyl-L-aspartate + H2O <-> L-aspartate + Glycine | cytosol | 3.4.11.23 | SA21262_RS15820 or SA21262_RS07660 or SA21262_RS10450 | -
GLYGLN1c: Hydrolysis of Glycyl-L-glutamine | Glycyl-L-glutamine + H2O <-> L-glutamine + Glycine | cytosol | 3.4.11.23 | SA21262_RS15820 or SA21262_RS07660 or SA21262_RS10450 | -
GLYGLU1c: Hydrolysis of Glycyl-L-glutamate | Glycyl-L-glutamate + H2O <-> L-glutamate + Glycine | cytosol | 3.4.11.23 | SA21262_RS15820 or SA21262_RS07660 or SA21262_RS10450 | -
GLYLEUHYDROc: Hydrolysis of Glycylleucine | Glycylleucine + H2O <-> Glycine + L-leucine | cytosol | 3.4.11.2 | SA21262_RS15820 or SA21262_RS07660 or SA21262_RS10450 | -
GLYPHEHYc: Hydrolysis of Glycylphenylalanine | Glycylphenylalanine + H2O <-> Glycine + L-phenylalanine | cytosol | 3.4.11.2 | SA21262_RS15820 or SA21262_RS07660 or SA21262_RS10450 | -
GLYPROPRO1c: Hydrolysis of Prolylglycine | Glycylproline + H2O <-> Glycine + L-proline | cytosol | 3.4.13.18 | SA21262_RS15820 or SA21262_RS07660 or SA21262_RS10450 | -
GLYTYR1c: Hydrolysis of Glycyl-L-tyrosine | Glycyl-L-tyrosine + H2O <-> Glycine + L-tyrosine | cytosol | 3.4.11.23 | SA21262_RS15820 or SA21262_RS07660 or SA21262_RS10450 | -
AMPTASEGC: Gly-Cys aminopeptidase | Gly-Cys + H2O -> L-cysteine + Glycine | cytosol | - | SA21262_RS15820 or SA21262_RS07660 or SA21262_RS10450 | -

Genes: SA21262_RS15820, SA21262_RS07660, SA21262_RS10450